A KEGG organism pathway
Organism: Micromonospora craniellae (Prokaryotes > Bacteria > Actinomycetota > Micromonospora) (part 5 of 8)
Projected from a reference pathway through KEGG orthologs, so not all of it need apply to this organism.

Reaction sequence 87 (genes listed for only part of it):
1) UDP-N-acetyl-alpha-D-glucosamine <=> UDP-2-acetamido-2,6-dideoxy-beta-L-arabino-hexos-4-ulose. UDP-N-acetyl-alpha-D-glucosamine <=> UDP-2-acetamido-2,6-dideoxy-beta-L-arabino-hexos-4-ulose + H2O (R09697, EC 4.2.1.115). Catalysed by UDP-N-acetylglucosamine 4,6-dehydratase: ID554_03000.
2) UDP-2-acetamido-2,6-dideoxy-beta-L-arabino-hexos-4-ulose <=> UDP-2-acetamido-2,6-dideoxy-beta-L-lyxo-4-hexulose. Reaction R12553. No gene is listed for this step.
3) UDP-2-acetamido-2,6-dideoxy-beta-L-lyxo-4-hexulose <=> UDP-2-acetamido-2,6-dideoxy-beta-L-talose. Reaction R12552. No gene is listed for this step.
4) UDP-2-acetamido-2,6-dideoxy-beta-L-talose <=> UDP-N-acetyl-beta-L-fucosamine (R10676, EC 5.1.3.28). Catalysed by UDP-N-acetyl-L-fucosamine synthase: wecB (ID554_03055).

Reaction sequence 88 (genes listed for only part of it):
1) D-Arginine <=> 5-Guanidino-2-oxopentanoate. Reaction R11018. No gene is listed for this step.
2) 5-Guanidino-2-oxopentanoate <=> L-Arginine. 5-Guanidino-2-oxopentanoate + NADH + H+ + Ammonia <=> L-Arginine + NAD+ + H2O (R11031, EC 1.4.1.25). Catalysed by L-arginine dehydrogenase: ID554_30815. Alternatively: 5-Guanidino-2-oxopentanoate + NADPH + H+ + Ammonia <=> L-Arginine + NADP+ + H2O (R11032, EC 1.4.1.25). Catalysed by L-arginine dehydrogenase: ID554_30815.

Reaction sequence 89 (genes listed for only part of it):
1) GMP <=> Guanosine. GMP + H2O <=> Guanosine + Orthophosphate (R01227, EC 3.1.3.5). Catalysed by 5'-nucleotidase: ID554_16245; 5'-nucleotidase: ID554_25040; 5'/3'-nucleotidase: ID554_22940.
2) Guanosine <=> Guanine. Guanosine + Orthophosphate <=> Guanine + alpha-D-Ribose 1-phosphate (R02147, EC 2.4.2.1). Catalysed by purine-nucleoside phosphorylase: deoD.
3) Guanine <=> Xanthine. Reaction R01676. No gene is listed for this step.
4) Xanthine <=> Urate. Reaction R02103 or R02107. No gene is listed for this step.

Reaction sequence 90 (genes listed for only part of it):
1) 1,6-Anhydro-N-acetyl-beta-muramate <=> N-Acetylmuramic acid 6-phosphate. Reaction R12755. No gene is listed for this step.
2) N-Acetylmuramic acid 6-phosphate <=> N-Acetylmuramate. N-Acetylmuramic acid 6-phosphate + H2O <=> N-Acetylmuramate + Orthophosphate (R11785, EC 3.1.3.105). Catalysed by N-acetyl-D-muramate 6-phosphate phosphatase: ID554_07735.
3) N-Acetylmuramate <=> N-Acetylmuramic acid alpha-1-phosphate. Reaction R11024. No gene is listed for this step.
4) N-Acetylmuramic acid alpha-1-phosphate <=> UDP-N-acetylmuramate. N-Acetylmuramic acid alpha-1-phosphate + UTP <=> UDP-N-acetylmuramate + Diphosphate (R11025, EC 2.7.7.99). Catalysed by N-acetyl-alpha-D-muramate 1-phosphate uridylyltransferase: ID554_23535.

Reaction sequence 91 (genes listed for only part of it):
1) Lycopene <=> gamma-Carotene (R05341, EC 5.5.1.19). Catalysed by lycopene beta-cyclase: ID554_28460.
2) gamma-Carotene <=> beta-Carotene (R03824, EC 5.5.1.19). Catalysed by lycopene beta-cyclase: ID554_28460.
3) beta-Carotene => beta-Cryptoxanthin. Reaction R07558. No gene is listed for this step.
4) beta-Cryptoxanthin => Zeaxanthin. Reaction R07559. No gene is listed for this step.

Further reactions:
  Acetoacetyl-[acp] <=> (3R)-3-Hydroxybutanoyl-[acyl-carrier protein]. (3R)-3-Hydroxybutanoyl-[acyl-carrier protein] + NADP+ <=> Acetoacetyl-[acp] + NADPH + H+ (R04533, EC 1.1.1.100). Catalysed by 3-oxoacyl-[acyl-carrier protein] reductase: ID554_09130, ID554_09320, ID554_12175, ID554_14690, fabG, ID554_24825.
  (3R)-3-Hydroxybutanoyl-[acyl-carrier protein] <=> But-2-enoyl-[acyl-carrier protein]. (3R)-3-Hydroxybutanoyl-[acyl-carrier protein] <=> But-2-enoyl-[acyl-carrier protein] + H2O (R04428, EC 4.2.1.59). Catalysed by 3-hydroxyacyl-[acyl-carrier-protein] dehydratase: ID554_27930.
  Butyryl-[acp] + Malonyl-[acyl-carrier protein] <=> 3-Oxohexanoyl-[acp]. Butyryl-[acp] + Malonyl-[acyl-carrier protein] <=> 3-Oxohexanoyl-[acp] + CO2 + Acyl-carrier protein (R04952, EC 2.3.1.179). Catalysed by 3-oxoacyl-[acyl-carrier-protein] synthase II: fabF, ID554_27940, ID554_27945, ID554_27950, ID554_27955, ID554_28135, ID554_28145, ID554_28150.
  3-Oxohexanoyl-[acp] <=> (3R)-3-Hydroxyhexanoyl-[acyl-carrier protein]. (3R)-3-Hydroxyhexanoyl-[acyl-carrier protein] + NADP+ <=> 3-Oxohexanoyl-[acp] + NADPH + H+ (R04953, EC 1.1.1.100). Catalysed by 3-oxoacyl-[acyl-carrier protein] reductase: ID554_09130, ID554_09320, ID554_12175, ID554_14690, fabG, ID554_24825.
  (3R)-3-Hydroxyhexanoyl-[acyl-carrier protein] <=> trans-Hex-2-enoyl-[acp]. (3R)-3-Hydroxyhexanoyl-[acyl-carrier protein] <=> trans-Hex-2-enoyl-[acp] + H2O (R04954, EC 4.2.1.59). Catalysed by 3-hydroxyacyl-[acyl-carrier-protein] dehydratase: ID554_27930.
  Hexanoyl-[acp] + Malonyl-[acyl-carrier protein] <=> 3-Oxooctanoyl-[acp]. Hexanoyl-[acp] + Malonyl-[acyl-carrier protein] <=> 3-Oxooctanoyl-[acp] + CO2 + Acyl-carrier protein (R04957, EC 2.3.1.179). Catalysed by 3-oxoacyl-[acyl-carrier-protein] synthase II: fabF, ID554_27940, ID554_27945, ID554_27950, ID554_27955, ID554_28135, ID554_28145, ID554_28150.
  3-Oxooctanoyl-[acp] <=> (3R)-3-Hydroxyoctanoyl-[acyl-carrier protein]. (3R)-3-Hydroxyoctanoyl-[acyl-carrier protein] + NADP+ <=> 3-Oxooctanoyl-[acp] + NADPH + H+ (R04536, EC 1.1.1.100). Catalysed by 3-oxoacyl-[acyl-carrier protein] reductase: ID554_09130, ID554_09320, ID554_12175, ID554_14690, fabG, ID554_24825.
  (3R)-3-Hydroxyoctanoyl-[acyl-carrier protein] <=> trans-Oct-2-enoyl-[acp]. (3R)-3-Hydroxyoctanoyl-[acyl-carrier protein] <=> trans-Oct-2-enoyl-[acp] + H2O (R04537, EC 4.2.1.59). Catalysed by 3-hydroxyacyl-[acyl-carrier-protein] dehydratase: ID554_27930.
  Octanoyl-[acp] + Malonyl-[acyl-carrier protein] <=> 3-Oxodecanoyl-[acp]. Octanoyl-[acp] + Malonyl-[acyl-carrier protein] <=> 3-Oxodecanoyl-[acp] + CO2 + Acyl-carrier protein (R04960, EC 2.3.1.179). Catalysed by 3-oxoacyl-[acyl-carrier-protein] synthase II: fabF, ID554_27940, ID554_27945, ID554_27950, ID554_27955, ID554_28135, ID554_28145, ID554_28150.
  3-Oxodecanoyl-[acp] <=> (3R)-3-Hydroxydecanoyl-[acyl-carrier protein]. (3R)-3-Hydroxydecanoyl-[acyl-carrier protein] + NADP+ <=> 3-Oxodecanoyl-[acp] + NADPH (R04534, EC 1.1.1.100). Catalysed by 3-oxoacyl-[acyl-carrier protein] reductase: ID554_09130, ID554_09320, ID554_12175, ID554_14690, fabG, ID554_24825.
  (3R)-3-Hydroxydecanoyl-[acyl-carrier protein] <=> trans-Dec-2-enoyl-[acp]. (3R)-3-Hydroxydecanoyl-[acyl-carrier protein] <=> trans-Dec-2-enoyl-[acp] + H2O (R04535, EC 4.2.1.59). Catalysed by 3-hydroxyacyl-[acyl-carrier-protein] dehydratase: ID554_27930.
  Decanoyl-[acp] + Malonyl-[acyl-carrier protein] <=> 3-Oxododecanoyl-[acp]. Decanoyl-[acp] + Malonyl-[acyl-carrier protein] <=> 3-Oxododecanoyl-[acp] + CO2 + Acyl-carrier protein (R04963, EC 2.3.1.179). Catalysed by 3-oxoacyl-[acyl-carrier-protein] synthase II: fabF, ID554_27940, ID554_27945, ID554_27950, ID554_27955, ID554_28135, ID554_28145, ID554_28150.
  3-Oxododecanoyl-[acp] <=> (3R)-3-Hydroxydodecanoyl-[acyl-carrier protein]. (3R)-3-Hydroxydodecanoyl-[acyl-carrier protein] + NADP+ <=> 3-Oxododecanoyl-[acp] + NADPH + H+ (R04964, EC 1.1.1.100). Catalysed by 3-oxoacyl-[acyl-carrier protein] reductase: ID554_09130, ID554_09320, ID554_12175, ID554_14690, fabG, ID554_24825.
  (3R)-3-Hydroxydodecanoyl-[acyl-carrier protein] <=> trans-Dodec-2-enoyl-[acp]. (3R)-3-Hydroxydodecanoyl-[acyl-carrier protein] <=> trans-Dodec-2-enoyl-[acp] + H2O (R04965, EC 4.2.1.59). Catalysed by 3-hydroxyacyl-[acyl-carrier-protein] dehydratase: ID554_27930.
  Dodecanoyl-[acyl-carrier protein] + Malonyl-[acyl-carrier protein] <=> 3-Oxotetradecanoyl-[acp]. Dodecanoyl-[acyl-carrier protein] + Malonyl-[acyl-carrier protein] <=> 3-Oxotetradecanoyl-[acp] + CO2 + Acyl-carrier protein (R04726, EC 2.3.1.179). Catalysed by 3-oxoacyl-[acyl-carrier-protein] synthase II: fabF, ID554_27940, ID554_27945, ID554_27950, ID554_27955, ID554_28135, ID554_28145, ID554_28150.
  3-Oxotetradecanoyl-[acp] <=> (3R)-3-Hydroxytetradecanoyl-[acyl-carrier protein]. (3R)-3-Hydroxytetradecanoyl-[acyl-carrier protein] + NADP+ <=> 3-Oxotetradecanoyl-[acp] + NADPH + H+ (R04566, EC 1.1.1.100). Catalysed by 3-oxoacyl-[acyl-carrier protein] reductase: ID554_09130, ID554_09320, ID554_12175, ID554_14690, fabG, ID554_24825.
  (3R)-3-Hydroxytetradecanoyl-[acyl-carrier protein] <=> trans-Tetradec-2-enoyl-[acp]. (3R)-3-Hydroxytetradecanoyl-[acyl-carrier protein] <=> trans-Tetradec-2-enoyl-[acp] + H2O (R04568, EC 4.2.1.59). Catalysed by 3-hydroxyacyl-[acyl-carrier-protein] dehydratase: ID554_27930.
  Tetradecanoyl-[acp] + Malonyl-[acyl-carrier protein] <=> 3-Oxohexadecanoyl-[acp]. Tetradecanoyl-[acp] + Malonyl-[acyl-carrier protein] <=> 3-Oxohexadecanoyl-[acp] + CO2 + Acyl-carrier protein (R04968, EC 2.3.1.179). Catalysed by 3-oxoacyl-[acyl-carrier-protein] synthase II: fabF, ID554_27940, ID554_27945, ID554_27950, ID554_27955, ID554_28135, ID554_28145, ID554_28150.
  3-Oxohexadecanoyl-[acp] <=> (3R)-3-Hydroxypalmitoyl-[acyl-carrier protein]. (3R)-3-Hydroxypalmitoyl-[acyl-carrier protein] + NADP+ <=> 3-Oxohexadecanoyl-[acp] + NADPH + H+ (R04543, EC 1.1.1.100). Catalysed by 3-oxoacyl-[acyl-carrier protein] reductase: ID554_09130, ID554_09320, ID554_12175, ID554_14690, fabG, ID554_24825.
  (3R)-3-Hydroxypalmitoyl-[acyl-carrier protein] <=> trans-Hexadec-2-enoyl-[acp]. (3R)-3-Hydroxypalmitoyl-[acyl-carrier protein] <=> trans-Hexadec-2-enoyl-[acp] + H2O (R04544, EC 4.2.1.59). Catalysed by 3-hydroxyacyl-[acyl-carrier-protein] dehydratase: ID554_27930.
  3-Hydroxypropionyl-CoA <=> Propenoyl-CoA. 3-Hydroxypropionyl-CoA <=> Propenoyl-CoA + H2O (R03045, EC 4.2.1.17). Catalysed by enoyl-CoA hydratase: ID554_00580, ID554_05625.
  Propanoyl-CoA <=> (S)-Methylmalonyl-CoA. ATP + Propanoyl-CoA + HCO3- <=> ADP + Orthophosphate + (S)-Methylmalonyl-CoA (R01859, EC 6.4.1.3). Catalysed by acetyl-CoA/propionyl-CoA/long-chain acyl-CoA carboxylase, biotin carboxylase, biotin carboxyl carrier protein: ID554_08655; propionyl-CoA/long-chain acyl-CoA carboxylase carboxyl transferase subunit: ID554_08575.
  (R)-Methylmalonyl-CoA <=> Succinyl-CoA (R00833, EC 5.4.99.2). Catalysed by methylmalonyl-CoA mutase, N-terminal domain: ID554_08730.
  Long-chain trans-2-enoyl-[acyl-carrier protein] => Long-chain acyl-[acyl-carrier protein]. Long-chain acyl-[acyl-carrier protein] + NAD+ <=> Long-chain trans-2-enoyl-[acyl-carrier protein] + NADH + H+ (R13261, EC 1.3.1.118). Catalysed by meromycolic acid enoyl-[acyl-carrier protein] reductase: fabI (ID554_25030).
  Very-long-chain trans-2-enoyl-[acyl-carrier protein] => Very-long-chain acyl-[acyl-carrier protein]. Very-long-chain acyl-[acyl-carrier protein] + NAD+ <=> Very-long-chain trans-2-enoyl-[acyl-carrier protein] + NADH + H+ (R13265, EC 1.3.1.118). Catalysed by meromycolic acid enoyl-[acyl-carrier protein] reductase: fabI.
  Ultra-long-chain mono-unsaturated trans-2-enoyl-[acyl-carrier protein] <=> Ultra-long-chain mono-unsaturated acyl-[acyl-carrier protein]. Ultra-long-chain mono-unsaturated acyl-[acyl-carrier protein] + NAD+ <=> Ultra-long-chain mono-unsaturated trans-2-enoyl-[acyl-carrier protein] + NADH + H+ (R13269, EC 1.3.1.118). Catalysed by meromycolic acid enoyl-[acyl-carrier protein] reductase: fabI.
  Ultra-long-chain di-unsaturated trans-2-enoyl-[acyl-carrier protein] <=> Ultra-long-chain di-unsaturated acyl-[acyl-carrier protein]. Ultra-long-chain di-unsaturated acyl-[acyl-carrier protein] + NAD+ <=> Ultra-long-chain di-unsaturated trans-2-enoyl-[acyl-carrier protein] + NADH + H+ (R13273, EC 1.3.1.118). Catalysed by meromycolic acid enoyl-[acyl-carrier protein] reductase: fabI.
  4-Hydroxybutyryl-CoA <=> Crotonoyl-CoA. 4-Hydroxybutyryl-CoA <=> Crotonoyl-CoA + H2O (R10782, EC 4.2.1.120). Catalysed by 4-hydroxybutyryl-CoA dehydratase / vinylacetyl-CoA-Delta-isomerase: ID554_30515.
  2-Hydroxymuconate semialdehyde <=> 2-Hydroxymuconate. 2-Hydroxymuconate semialdehyde + NAD+ + H2O <=> 2-Hydroxymuconate + NADH + H+ (R02762, EC 1.2.1.85). Catalysed by aminomuconate-semialdehyde/2-hydroxymuconate-6-semialdehyde dehydrogenase: ID554_21660, ID554_30910.
  gamma-Oxalocrotonate <=> 2-Hydroxy-2,4-pentadienoate. gamma-Oxalocrotonate <=> 2-Hydroxy-2,4-pentadienoate + CO2 (R02602, EC 4.1.1.77). Catalysed by 2-oxo-3-hexenedioate decarboxylase: ID554_21670, ID554_30890.
  2-Hydroxy-5-methyl-cis,cis-muconic semialdehyde <=> 2-Hydroxy-5-methyl-cis,cis-muconate. 2-Hydroxy-5-methyl-cis,cis-muconic semialdehyde + NAD+ + H2O <=> 2-Hydroxy-5-methyl-cis,cis-muconate + NADH + H+ (R05353, EC 1.2.1.85). Catalysed by aminomuconate-semialdehyde/2-hydroxymuconate-6-semialdehyde dehydrogenase: ID554_21660, ID554_30910.
  2-Oxo-5-methyl-cis-muconate <=> 2-Hydroxy-cis-hex-2,4-dienoate. 2-Oxo-5-methyl-cis-muconate <=> 2-Hydroxy-cis-hex-2,4-dienoate + CO2 (R05374, EC 4.1.1.77). Catalysed by 2-oxo-3-hexenedioate decarboxylase: ID554_21670, ID554_30890.
  OPC8-CoA <=> trans-2-Enoyl-OPC8-CoA. OPC8-CoA + FAD <=> trans-2-Enoyl-OPC8-CoA + FADH2 (R07888, EC 1.3.3.6). Catalysed by acyl-CoA oxidase: ID554_01965.
  3-Oxo-OPC8-CoA <=> OPC6-CoA. OPC6-CoA + Acetyl-CoA <=> CoA + 3-Oxo-OPC8-CoA (R07891, EC 2.3.1.16). Catalysed by acetyl-CoA acyltransferase: ID554_04040, ID554_13175, ID554_30550.
  OPC6-CoA <=> trans-2-Enoyl-OPC6-CoA. OPC6-CoA + FAD <=> trans-2-Enoyl-OPC6-CoA + FADH2 (R07892, EC 1.3.3.6). Catalysed by acyl-CoA oxidase: ID554_01965.
  3-Oxo-OPC6-CoA <=> OPC4-CoA. OPC4-CoA + Acetyl-CoA <=> CoA + 3-Oxo-OPC6-CoA (R07895, EC 2.3.1.16). Catalysed by acetyl-CoA acyltransferase: ID554_04040, ID554_13175, ID554_30550.
  OPC4-CoA <=> trans-2-Enoyl-OPC4-CoA. OPC4-CoA + FAD <=> trans-2-Enoyl-OPC4-CoA + FADH2 (R07896, EC 1.3.3.6). Catalysed by acyl-CoA oxidase: ID554_01965.
  3-Oxo-OPC4-CoA <=> (+)-7-Isojasmonic acid CoA. (+)-7-Isojasmonic acid CoA + Acetyl-CoA <=> CoA + 3-Oxo-OPC4-CoA (R07899, EC 2.3.1.16). Catalysed by acetyl-CoA acyltransferase: ID554_04040, ID554_13175, ID554_30550.
  2-Oxoglutarate <=> L-Glutamate. L-Glutamate + NADP+ + H2O <=> 2-Oxoglutarate + Ammonia + NADPH + H+ (R00248, EC 1.4.1.13, 1.4.1.4). Catalysed by glutamate dehydrogenase (NADP+): gdhA (ID554_01325); glutamate synthase (NADPH) large chain: gltB (ID554_24250); glutamate synthase (NADPH) small chain: ID554_24255.
  D-Erythrose 4-phosphate + Glycerone phosphate <=> Sedoheptulose 1,7-bisphosphate. Sedoheptulose 1,7-bisphosphate <=> Glycerone phosphate + D-Erythrose 4-phosphate (R01829, EC 4.1.2.13). Catalysed by fructose-bisphosphate aldolase, class II: fbaA.
  5'-Methylthioadenosine <=> 5-Methylthio-D-ribose. 5'-Methylthioadenosine + H2O <=> Adenine + 5-Methylthio-D-ribose (R01401, EC 3.2.2.9). Catalysed by adenosylhomocysteine nucleosidase: ID554_08150, ID554_28180.
  Cobalt-sirohydrochlorin <=> Cobalt-factor III. Cobalt-sirohydrochlorin + S-Adenosyl-L-methionine <=> Cobalt-factor III + S-Adenosyl-L-homocysteine (R05808, EC 2.1.1.151). Catalysed by precorrin-2 C20-methyltransferase / precorrin-3B C17-methyltransferase: ID554_29955.
  Cobalt-precorrin 4 <=> Cobalt-precorrin 5A. Cobalt-precorrin 4 + S-Adenosyl-L-methionine <=> Cobalt-precorrin 5A + S-Adenosyl-L-homocysteine (R05810, EC 2.1.1.271). Catalysed by precorrin-4/cobalt-precorrin-4 C11-methyltransferase: cobM.
  Cobalt-precorrin 6 <=> Cobalt-dihydro-precorrin 6. Cobalt-precorrin 6 + NADH + H+ <=> Cobalt-dihydro-precorrin 6 + NAD+ (R05812, EC 1.3.1.106). Catalysed by precorrin-6A/cobalt-precorrin-6A reductase: ID554_29950.
  Cobalt-dihydro-precorrin 6 <=> Cobalt-precorrin 7. Cobalt-dihydro-precorrin 6 + S-Adenosyl-L-methionine <=> Cobalt-precorrin 7 + S-Adenosyl-L-homocysteine + CO2 (R07774, EC 2.1.1.196). Catalysed by precorrin-6B C5,15-methyltransferase / cobalt-precorrin-6B C5,C15-methyltransferase: cbiE.
  Cobalt-precorrin 7 <=> Cobalt-precorrin 8. Cobalt-precorrin 7 + S-Adenosyl-L-methionine <=> Cobalt-precorrin 8 + S-Adenosyl-L-homocysteine (R07775, EC 2.1.1.289). Catalysed by precorrin-6B C5,15-methyltransferase / cobalt-precorrin-6B C5,C15-methyltransferase: cbiE.
  Cobalt-precorrin 8 <=> Cobyrinate (R05814, EC 5.4.99.60). Catalysed by precorrin-8X/cobalt-precorrin-8 methylmutase: ID554_29960.
  Cobyrinate <=> Cob(II)yrinate a,c diamide. Cobyrinate + 2 L-Glutamine + 2 ATP + 2 H2O <=> Cob(II)yrinate a,c diamide + 2 L-Glutamate + 2 ADP + 2 Orthophosphate (R05815, EC 6.3.5.11). Catalysed by cobyrinic acid a,c-diamide synthase: ID554_21545, ID554_29975.
  trans-Anhydromevalonate 5-phosphate <=> Isopentenyl phosphate. trans-Anhydromevalonate 5-phosphate <=> Isopentenyl phosphate + CO2 (R12895, EC 4.1.1.126). Catalysed by flavin prenyltransferase: ID554_11410.
  (5S,6S)-6-Amino-5-hydroxycyclohexa-1,3-diene-1-carboxylate <=> (1R,6S)-6-Amino-5-oxocyclohex-2-ene-1-carboxylate (R09707, EC 5.3.3.17). Catalysed by trans-2,3-dihydro-3-hydroxyanthranilate isomerase: ID554_09350.
  Dolichyl phosphate D-mannose + [Protein]-L-serine <=> (Man)1 (Ser/Thr)1. Dolichyl phosphate D-mannose + [Protein]-L-serine <=> Dolichyl phosphate + G13027 (R07620, EC 2.4.1.109). Catalysed by dolichyl-phosphate-mannose-protein mannosyltransferase: ID554_09065.
  CTP + D-Ribitol 5-phosphate <=> CDP-ribitol. CTP + D-Ribitol 5-phosphate <=> Diphosphate + CDP-ribitol (R02921, EC 2.7.7.40). Catalysed by ribitol-5-phosphate 2-dehydrogenase (NADP+) / D-ribitol-5-phosphate cytidylyltransferase: ID554_03250.
  5-Aminopentanoate <=> 5-Oxopentanoate. 5-Aminopentanoate + 2-Oxoglutarate <=> 5-Oxopentanoate + L-Glutamate (R02274, EC 2.6.1.48). Catalysed by 4-aminobutyrate aminotransferase / (S)-3-amino-2-methylpropionate transaminase / 5-aminovalerate transaminase: ID554_00315, gabT.
  5-Oxopentanoate <=> Glutarate. 5-Oxopentanoate + NAD+ + H2O <=> Glutarate + NADH + H+ (R02401, EC 1.2.1.20). Catalysed by succinate-semialdehyde dehydrogenase / glutarate-semialdehyde dehydrogenase: ID554_02860, ID554_20845, ID554_30090.
  Glutaryl-CoA <=> Crotonoyl-CoA. Glutaryl-CoA + Electron-transferring flavoprotein <=> Crotonoyl-CoA + Reduced electron-transferring flavoprotein + CO2 (R02488, EC 1.3.8.6). Catalysed by glutaryl-CoA dehydrogenase: ID554_01150.
  Chorismate <=> Isochorismate (R01717, EC 5.4.4.2). Catalysed by isochorismate synthase: ID554_18275.
  1,4-Dihydroxy-2-naphthoyl-CoA <=> 1,4-Dihydroxy-2-naphthoate. 1,4-Dihydroxy-2-naphthoyl-CoA + H2O <=> 1,4-Dihydroxy-2-naphthoate + CoA (R07262, EC 3.1.2.28). Catalysed by 1,4-dihydroxy-2-naphthoyl-CoA hydrolase: ID554_01780.
  L-2-Aminoadipate <=> 2-Oxoadipate. L-2-Aminoadipate + 2-Oxoglutarate <=> 2-Oxoadipate + L-Glutamate (R01939, EC 2.6.1.39). Catalysed by 2-aminoadipate transaminase: ID554_13205, ID554_13740.
  Pretetramid <=> 6-Methylpretetramide. S-Adenosyl-L-methionine + Pretetramid <=> S-Adenosyl-L-homocysteine + 6-Methylpretetramide (R09189, EC 2.1.1.-). Catalysed by C-methyltransferase: ID554_21305.
  2-Phosphoglycolate <=> Glycolate. 2-Phosphoglycolate + H2O <=> Glycolate + Orthophosphate (R01334, EC 3.1.3.18). Catalysed by phosphoglycolate phosphatase: ID554_10605, ID554_14230.
  Glycolate + Oxygen <=> Glyoxylate + Hydrogen peroxide (R00475, EC 1.1.3.15). Catalysed by glycolate dehydrogenase FAD-linked subunit: ID554_17840; glycolate dehydrogenase FAD-binding subunit: ID554_11505.
  Glyoxylate + L-Glutamate <=> 2-Oxoglutarate + Glycine. Glycine + 2-Oxoglutarate <=> Glyoxylate + L-Glutamate (R00372, EC 2.6.1.-). Catalysed by 2-aminoadipate transaminase: ID554_13205, ID554_13740.
  Glyoxylate <=> Glycine. L-Alanine + Glyoxylate <=> Pyruvate + Glycine (R00369, EC 2.6.1.-). Catalysed by 2-aminoadipate transaminase: ID554_13205, ID554_13740.
  Demethylmenaquinol <=> Menaquinol. Demethylmenaquinol + S-Adenosyl-L-methionine <=> Menaquinol + S-Adenosyl-L-homocysteine (R09736, EC 2.1.1.163). Catalysed by demethylmenaquinone methyltransferase / 2-methoxy-6-polyprenyl-1,4-benzoquinol methylase: ID554_11150.
  UDP-glucose <=> UDP-glucuronate. UDP-glucose + H2O + 2 NAD+ <=> UDP-glucuronate + 2 NADH + 2 H+ (R00286, EC 1.1.1.22). Catalysed by UDPglucose 6-dehydrogenase: ID554_08120.
  D-Xylulose <=> D-Xylulose 5-phosphate. ATP + D-Xylulose <=> ADP + D-Xylulose 5-phosphate (R01639, EC 2.7.1.17). Catalysed by xylulokinase: xylB (ID554_21020), ID554_27335.
  Isopenicillin N <=> Penicillin N (R04147, EC 5.1.1.17). Catalysed by isopenicillin-N epimerase: ID554_04995.
  5,10-Methylenetetrahydromethanopterin <=> 5-Methyl-5,6,7,8-tetrahydromethanopterin. 5,10-Methylenetetrahydromethanopterin + Reduced coenzyme F420 <=> 5-Methyl-5,6,7,8-tetrahydromethanopterin + Coenzyme F420 (R04464, EC 1.5.98.2). Catalysed by 5,10-methylenetetrahydromethanopterin reductase: ID554_06825, ID554_07060, ID554_30065, ID554_30185.
  (6Z,9Z,12Z,15Z,18Z,21Z)-Tetracosahexaenoyl-CoA => (2E,6Z,9Z,12Z,15Z,18Z,21Z)-Tetracosaheptaenoyl-CoA. (6Z,9Z,12Z,15Z,18Z,21Z)-Tetracosahexaenoyl-CoA + Oxygen <=> (2E,6Z,9Z,12Z,15Z,18Z,21Z)-Tetracosaheptaenoyl-CoA + Hydrogen peroxide (R07934, EC 1.3.3.6). Catalysed by acyl-CoA oxidase: ID554_01965.
  (6Z,9Z,12Z,15Z,18Z)-Tetracosapentaenoyl-CoA => (2E,6Z,9Z,12Z,15Z,18Z)-Tetracosahexaenoyl-CoA. (6Z,9Z,12Z,15Z,18Z)-Tetracosapentaenoyl-CoA + Oxygen <=> (2E,6Z,9Z,12Z,15Z,18Z)-Tetracosahexaenoyl-CoA + Hydrogen peroxide (R07950, EC 1.3.3.6). Catalysed by acyl-CoA oxidase: ID554_01965.
  Anthraniloyl-CoA <=> 2-Methylquinolin-4-ol. Anthraniloyl-CoA + 2 Malonyl-CoA <=> 2-Methylquinolin-4-ol + 3 CO2 + 3 CoA (R12049, EC 2.3.1.-). Catalysed by acyl carrier protein: ID554_12140, ID554_12165, ID554_15895, ID554_21225, ID554_22985, ID554_27740, ID554_27890, ID554_27935, ID554_28155.
  Indoleglycerol phosphate <=> Indole. Indoleglycerol phosphate <=> Indole + D-Glyceraldehyde 3-phosphate (R02340, EC 4.2.1.20). Catalysed by tryptophan synthase alpha chain: trpA, ID554_24235; tryptophan synthase beta chain: trpB; tryptophan synthase beta chain: ID554_12160.
  Acetate <=> Acetyl-CoA. ATP + Acetate + CoA <=> AMP + Diphosphate + Acetyl-CoA (R00235, EC 6.2.1.1). Catalysed by acetyl-CoA synthetase: acs (ID554_10985).
  L-Gulonate <=> L-Gulono-1,4-lactone. L-Gulono-1,4-lactone + H2O <=> L-Gulonate (R02933, EC 3.1.1.17). Catalysed by gluconolactonase: ID554_25190.
  5,10-Methylenetetrahydrofolate <=> 5-Methyltetrahydrofolate. 5-Methyltetrahydrofolate + NAD+ <=> 5,10-Methylenetetrahydrofolate + NADH + H+ (R07168, EC 1.5.1.54). Catalysed by methylenetetrahydrofolate reductase (NADH): metF (ID554_23800).
  2-Oxo-3-hydroxy-4-phosphobutanoate <=> O-Phospho-4-hydroxy-L-threonine. O-Phospho-4-hydroxy-L-threonine + 2-Oxoglutarate <=> 2-Oxo-3-hydroxy-4-phosphobutanoate + L-Glutamate (R05085, EC 2.6.1.52). Catalysed by phosphoserine aminotransferase: ID554_10550.
  Pyridoxine phosphate <=> Pyridoxal phosphate. Pyridoxine phosphate + Oxygen <=> Hydrogen peroxide + Pyridoxal phosphate (R00278, EC 1.4.3.5). Catalysed by pyridoxamine 5'-phosphate oxidase: pdxH (ID554_10540), ID554_25090.
  L-4-Hydroxyphenylglycine + L-Arginine + L-Serine <=> Nocardicin G. 5 ATP + 3 L-4-Hydroxyphenylglycine + L-Arginine + L-Serine + H2O <=> 5 AMP + 5 Diphosphate + Nocardicin G + L-4-Hydroxyphenylglycyl-L-arginine (R10880). Catalysed by MbtH protein: ID554_06660, ID554_06695, ID554_15085.
  D-Galactonate <=> 2-Dehydro-3-deoxy-D-galactonate. D-Galactonate <=> 2-Dehydro-3-deoxy-D-galactonate + H2O (R03033, EC 4.2.1.6). Catalysed by galactonate dehydratase: dgoD (ID554_28355), ID554_30285.
  Thiamin monophosphate <=> Thiamine. Thiamin monophosphate + H2O <=> Thiamine + Orthophosphate (R02135, EC 3.1.3.100). Catalysed by ribosome biogenesis GTPase / thiamine phosphate phosphatase: rsgA (ID554_20200), rsgA (ID554_24555).
  L-Tryptophan <=> Tryptamine. L-Tryptophan <=> Tryptamine + CO2 (R00685, EC 4.1.1.105, 4.1.1.28). Catalysed by aromatic-L-amino-acid/L-tryptophan decarboxylase: ID554_24365.
  2-trans,6-trans-Farnesal <=> Farnesoic acid. 2-trans,6-trans-Farnesal + NAD+ + H2O <=> Farnesoic acid + NADH + H+ (R08146, EC 1.2.1.3). Catalysed by aldehyde dehydrogenase (NAD+): ID554_08765, ID554_29500, ID554_30555.
  (S)-Allantoin <=> Allantoate. (S)-Allantoin + H2O <=> Allantoate (R02425, EC 3.5.2.5). Catalysed by allantoinase: ID554_28795.
  Maleamate <=> Maleic acid. Maleic acid + Ammonia <=> Maleamate + H2O (R03540, EC 3.5.1.107). Catalysed by maleamate amidohydrolase: ID554_00490.
  L-Threonine <=> 2-Oxobutanoate. L-Threonine <=> 2-Oxobutanoate + Ammonia (R00996, EC 4.3.1.19). Catalysed by threonine dehydratase: ID554_08190.
  (Gal)1 (GlcNAc)2 (S)1 <=> (Gal)1 (GlcNAc)1 (S)1. G13074 + H2O <=> G01391 + N-Acetyl-D-glucosamine (R07809, EC 3.2.1.52). Catalysed by hexosaminidase: ID554_22250.
  (Gal)1 (GlcNAc)2 (S)2 <=> (Gal)1 (GlcNAc)1 (S)1. G13073 + H2O <=> G01391 + N-Acetyl-D-glucosamine 6-sulfate (R07810, EC 3.2.1.52). Catalysed by hexosaminidase: ID554_22250.
  S-Adenosyl-L-homocysteine <=> S-Ribosyl-L-homocysteine. S-Adenosyl-L-homocysteine + H2O <=> S-Ribosyl-L-homocysteine + Adenine (R00194, EC 3.2.2.9). Catalysed by adenosylhomocysteine nucleosidase: ID554_08150, ID554_28180.
  L-Cystathionine <=> L-Cysteine. L-Cystathionine + H2O <=> L-Cysteine + Ammonia + 2-Oxobutanoate (R01001, EC 4.4.1.1). Catalysed by cystathionine gamma-lyase: ID554_05235.
  L-Tyrosine <=> Tyramine. L-Tyrosine <=> Tyramine + CO2 (R00736, EC 4.1.1.28). Catalysed by aromatic-L-amino-acid/L-tryptophan decarboxylase: ID554_24365.
  Very-long-chain acyl-CoA <=> Very-long-chain alpha-carboxyacyl-CoA. ATP + Very-long-chain acyl-CoA + HCO3- <=> ADP + Orthophosphate + Very-long-chain alpha-carboxyacyl-CoA (R13256, EC 6.4.1.-). Catalysed by acetyl-CoA/propionyl-CoA/long-chain acyl-CoA carboxylase, biotin carboxylase, biotin carboxyl carrier protein: ID554_08655; propionyl-CoA/long-chain acyl-CoA carboxylase carboxyl transferase subunit: ID554_08575.
  (2R)-O-Phospho-3-sulfolactate <=> (2R)-3-Sulfolactate. (2R)-O-Phospho-3-sulfolactate + H2O <=> (2R)-3-Sulfolactate + Orthophosphate (R05789, EC 3.1.3.71). Catalysed by 2-phosphosulfolactate phosphatase: ID554_14735.
  (2R)-3-Sulfolactate <=> 3-Sulfopyruvate. (2R)-3-Sulfolactate + NAD+ <=> 3-Sulfopyruvate + NADH + H+ (R07136, EC 1.1.1.37). Catalysed by malate dehydrogenase: ID554_19740.
  Propanoyl-CoA <=> Propenoyl-CoA. Propanoyl-CoA + Oxygen <=> Propenoyl-CoA + Hydrogen peroxide (R12356, EC 1.3.3.6). Catalysed by acyl-CoA oxidase: ID554_01965.
  3-Oxopropanoate <=> Acetyl-CoA. 3-Oxopropanoate + CoA + NAD+ <=> Acetyl-CoA + CO2 + NADH + H+ (R00705, EC 1.2.1.18, 1.2.1.27). Catalysed by malonate-semialdehyde dehydrogenase (acetylating) / methylmalonate-semialdehyde dehydrogenase: ID554_00565, ID554_00600, ID554_25235.
  3-Oxopropanoate <=> Acetyl-CoA. 3-Oxopropanoate + CoA + NADP+ <=> Acetyl-CoA + CO2 + NADPH + H+ (R00706, EC 1.2.1.18). Catalysed by malonate-semialdehyde dehydrogenase (acetylating) / methylmalonate-semialdehyde dehydrogenase: ID554_00565, ID554_00600, ID554_25235.
  L-Ribulose 5-phosphate <=> D-Xylulose 5-phosphate (R05850, EC 5.1.3.4). Catalysed by L-ribulose-5-phosphate 4-epimerase: ID554_29605.
  D-Galacturonate <=> D-Tagaturonate (R01983, EC 5.3.1.12). Catalysed by glucuronate isomerase: uxaC.
  dTDP-4-oxo-2,6-dideoxy-L-mannose <=> dTDP-3-O-methyl-4-oxo-2,6-dideoxy-L-mannose. S-Adenosyl-L-methionine + dTDP-4-oxo-2,6-dideoxy-L-mannose <=> S-Adenosyl-L-homocysteine + dTDP-3-O-methyl-4-oxo-2,6-dideoxy-L-mannose (R11041, EC 2.1.1.-). Catalysed by 3-O-methyltransferase: ID554_07395.
  dTDP-3,4-dioxo-2,6-dideoxy-D-glucose <=> dTDP-3-amino-2,3,6-trideoxy-4-keto-D-glucose. dTDP-3,4-dioxo-2,6-dideoxy-D-glucose + L-Glutamate <=> dTDP-3-amino-2,3,6-trideoxy-4-keto-D-glucose + 2-Oxoglutarate (R06631, EC 2.6.1.-). Catalysed by dTDP-3-amino-2,3,6-trideoxy-4-keto-D-glucose/dTDP-3-amino-3,4,6-trideoxy-alpha-D-glucose/dTDP-2,6-dideoxy-D-kanosamine transaminase: ID554_11925, ID554_28075.
  (Z)-3-Ureidoacrylate peracid <=> (Z)-3-Peroxyaminoacrylate. (Z)-3-Ureidoacrylate peracid + H2O <=> (Z)-3-Peroxyaminoacrylate + Carbamate (R09947, EC 3.5.1.110). Catalysed by ureidoacrylate peracid hydrolase: ID554_23910, ID554_28845.
  L-Serine <=> Pyruvate. L-Serine <=> Pyruvate + Ammonia (R00220, EC 4.3.1.17, 4.3.1.19). Catalysed by L-serine dehydratase: ID554_10505; threonine dehydratase: ID554_08190.
  3-Aminopropanal <=> beta-Alanine. 3-Aminopropanal + NAD+ + H2O <=> beta-Alanine + NADH + H+ (R00904, EC 1.2.1.3). Catalysed by aldehyde dehydrogenase (NAD+): ID554_08765, ID554_29500, ID554_30555.
  8-Amino-7-(carboxyamino)nonanoate <=> Dethiobiotin. 8-Amino-7-(carboxyamino)nonanoate + ATP <=> Dethiobiotin + ADP + Orthophosphate (R12934, EC 6.3.3.3). Catalysed by dethiobiotin synthetase: bioD.
  CDP-3,6-dideoxy-D-glucose <=> CDP-3,6-dideoxy-D-mannose (R04266, EC 5.1.3.10). Catalysed by CDP-paratose 2-epimerase: ID554_14110.
  UDP-N-acetyl-alpha-D-glucosamine <=> UDP-N-acetyl-2-amino-2-deoxy-D-glucuronate. UDP-N-acetyl-alpha-D-glucosamine + 2 NAD+ + H2O <=> UDP-N-acetyl-2-amino-2-deoxy-D-glucuronate + 2 NADH + 2 H+ (R00421, EC 1.1.1.136). Catalysed by UDP-N-acetyl-D-glucosamine dehydrogenase: ID554_01405.
  UDP-2-acetamido-3-amino-2,3-dideoxy-alpha-D-glucuronate <=> UDP-2,3-diacetamido-2,3-dideoxy-alpha-D-glucuronate. Acetyl-CoA + UDP-2-acetamido-3-amino-2,3-dideoxy-alpha-D-glucuronate <=> CoA + UDP-2,3-diacetamido-2,3-dideoxy-alpha-D-glucuronate (R10100, EC 2.3.1.201). Catalysed by UDP-2-acetamido-3-amino-2,3-dideoxy-glucuronate N-acetyltransferase: ID554_03185.
  1D-myo-Inositol 3-phosphate <=> myo-Inositol. 1D-myo-Inositol 3-phosphate + H2O <=> myo-Inositol + Orthophosphate (R01187, EC 3.1.3.25). Catalysed by myo-inositol-1(or 4)-monophosphatase: ID554_04165, ID554_06395, ID554_14240.
  N4-Acetylaminobutanal <=> 4-Acetamidobutanoate. N4-Acetylaminobutanal + NAD+ + H2O <=> 4-Acetamidobutanoate + NADH + H+ (R05050, EC 1.2.1.3). Catalysed by aldehyde dehydrogenase (NAD+): ID554_08765, ID554_29500, ID554_30555.
  5-Hydroxy-L-tryptophan <=> Serotonin. 5-Hydroxy-L-tryptophan <=> Serotonin + CO2 (R02701, EC 4.1.1.28). Catalysed by aromatic-L-amino-acid/L-tryptophan decarboxylase: ID554_24365.
  3,4-Dihydroxy-L-phenylalanine <=> Dopamine. 3,4-Dihydroxy-L-phenylalanine <=> Dopamine + CO2 (R02080, EC 4.1.1.28). Catalysed by aromatic-L-amino-acid/L-tryptophan decarboxylase: ID554_24365.
  2-Oxo-2,3-dihydrofuran-5-acetate <=> 3-Oxoadipate. 2-Oxo-2,3-dihydrofuran-5-acetate + H2O <=> 3-Oxoadipate (R02991, EC 3.1.1.24). Catalysed by 3-oxoadipate enol-lactonase: ID554_18045.
  1-Acyl-sn-glycerol 3-phosphate <=> Phosphatidate. Phosphatidate + CoA <=> 1-Acyl-sn-glycerol 3-phosphate + Acyl-CoA (R02241, EC 2.3.1.51). Catalysed by 1-acyl-sn-glycerol-3-phosphate acyltransferase: ID554_05245, ID554_21860, ID554_23635, ID554_28890.
  (S)-beta-Tyrosyl-[pcp] <=> (S)-3-Chloro-beta-tyrosyl-[pcp]. (S)-beta-Tyrosyl-[pcp] + FADH2 + Cl- + Oxygen + H+ <=> (S)-3-Chloro-beta-tyrosyl-[pcp] + FAD + 2 H2O (R11368, EC 1.14.19.-). Catalysed by flavin reductase: ID554_11890.
  cis-4-Hydroxy-D-proline <=> 1-Pyrroline-4-hydroxy-2-carboxylate. cis-4-Hydroxy-D-proline + Acceptor <=> 1-Pyrroline-4-hydroxy-2-carboxylate + Reduced acceptor (R11428, EC 1.5.99.-). Catalysed by D-hydroxyproline dehydrogenase subunit beta: ID554_29825.
  1-Pyrroline-4-hydroxy-2-carboxylate <=> 2,5-Dioxopentanoate. 1-Pyrroline-4-hydroxy-2-carboxylate + H2O <=> 2,5-Dioxopentanoate + Ammonia (R02280, EC 3.5.4.22). Catalysed by 1-pyrroline-4-hydroxy-2-carboxylate deaminase: ID554_29820.

The pathway described above: Metabolic pathways - Micromonospora craniellae
KEGG pathway mcra01100
